A KEGG organism pathway
Organism: Salmonella sp. SSDFZ69 (Prokaryotes > Bacteria > Enterobacteria > Salmonella) (part 3 of 9)
The steps and any description are KEGG's general ones. This genome's genes are matched to them by orthology.

Reaction sequence 18:
8. 5-Methoxy-2-methyl-3-(all-trans-polyprenyl)benzene-1,4-diol <=> 3-Demethylubiquinol. 5-Methoxy-2-methyl-3-(all-trans-polyprenyl)benzene-1,4-diol + Reduced acceptor + Oxygen <=> 3-Demethylubiquinol + Acceptor + H2O (R12067, EC 1.14.99.60). Catalysed by 3-demethoxyubiquinol 3-hydroxylase: EOS98_15765.
9. 3-Demethylubiquinol <=> Ubiquinol. S-Adenosyl-L-methionine + 3-Demethylubiquinol <=> S-Adenosyl-L-homocysteine + Ubiquinol (R12657, EC 2.1.1.64). Catalysed by 2-polyprenyl-6-hydroxyphenyl methylase / 3-demethylubiquinone-9 3-methyltransferase: EOS98_07645.

Reaction sequence 19:
1. D-Glyceraldehyde 3-phosphate + Pyruvate <=> 1-Deoxy-D-xylulose 5-phosphate. Pyruvate + D-Glyceraldehyde 3-phosphate <=> 1-Deoxy-D-xylulose 5-phosphate + CO2 (R05636, EC 2.2.1.7). Catalysed by 1-deoxy-D-xylulose-5-phosphate synthase: EOS98_17000.
2. 1-Deoxy-D-xylulose 5-phosphate <=> 2-C-Methyl-D-erythritol 4-phosphate. 2-C-Methyl-D-erythritol 4-phosphate + NADP+ <=> 1-Deoxy-D-xylulose 5-phosphate + NADPH + H+ (R05688, EC 1.1.1.267). Catalysed by 1-deoxy-D-xylulose-5-phosphate reductoisomerase: EOS98_18105.
3. 2-C-Methyl-D-erythritol 4-phosphate <=> 4-(Cytidine 5'-diphospho)-2-C-methyl-D-erythritol. 2-C-Methyl-D-erythritol 4-phosphate + CTP <=> 4-(Cytidine 5'-diphospho)-2-C-methyl-D-erythritol + Diphosphate (R05633, EC 2.7.7.60). Catalysed by 2-C-methyl-D-erythritol 4-phosphate cytidylyltransferase: EOS98_04845.
4. 4-(Cytidine 5'-diphospho)-2-C-methyl-D-erythritol <=> 2-Phospho-4-(cytidine 5'-diphospho)-2-C-methyl-D-erythritol. 4-(Cytidine 5'-diphospho)-2-C-methyl-D-erythritol + ATP <=> 2-Phospho-4-(cytidine 5'-diphospho)-2-C-methyl-D-erythritol + ADP (R05634, EC 2.7.1.148). Catalysed by 4-diphosphocytidyl-2-C-methyl-D-erythritol kinase: EOS98_10330.
5. 2-Phospho-4-(cytidine 5'-diphospho)-2-C-methyl-D-erythritol <=> 2-C-Methyl-D-erythritol 2,4-cyclodiphosphate. 2-Phospho-4-(cytidine 5'-diphospho)-2-C-methyl-D-erythritol <=> 2-C-Methyl-D-erythritol 2,4-cyclodiphosphate + CMP (R05637, EC 4.6.1.12). Catalysed by 2-C-methyl-D-erythritol 2,4-cyclodiphosphate synthase: EOS98_04850.
6. 2-C-Methyl-D-erythritol 2,4-cyclodiphosphate <=> 1-Hydroxy-2-methyl-2-butenyl 4-diphosphate. 2-C-Methyl-D-erythritol 2,4-cyclodiphosphate + 2 Reduced ferredoxin <=> 1-Hydroxy-2-methyl-2-butenyl 4-diphosphate + H2O + 2 Oxidized ferredoxin (R08689, EC 1.17.7.1). Catalysed by (E)-4-hydroxy-3-methylbut-2-enyl-diphosphate synthase: EOS98_06335. Alternatively: 1-Hydroxy-2-methyl-2-butenyl 4-diphosphate + H2O + Oxidized flavodoxin <=> 2-C-Methyl-D-erythritol 2,4-cyclodiphosphate + Reduced flavodoxin (R10859, EC 1.17.7.3). Catalysed by (E)-4-hydroxy-3-methylbut-2-enyl-diphosphate synthase: EOS98_06335.
7. 1-Hydroxy-2-methyl-2-butenyl 4-diphosphate <=> Isopentenyl diphosphate. 1-Hydroxy-2-methyl-2-butenyl 4-diphosphate + 2 Reduced ferredoxin + 2 H+ <=> Isopentenyl diphosphate + 2 Oxidized ferredoxin + H2O (R05884, EC 1.17.7.4). Catalysed by 4-hydroxy-3-methylbut-2-en-1-yl diphosphate reductase: EOS98_18995.
8. Isopentenyl diphosphate <=> Dimethylallyl diphosphate (R01123, EC 5.3.3.2). Catalysed by isopentenyl-diphosphate Delta-isomerase: EOS98_04215.

Reaction sequence 20 (genes listed for only part of it):
1. Sulfur-carrier protein <=> Adenylyl-[sulfur-carrier protein]. Sulfur-carrier protein + ATP <=> Adenylyl-[sulfur-carrier protein] + Diphosphate (R07459, EC 2.7.7.73). Catalysed by sulfur carrier protein ThiS adenylyltransferase: thiF (EOS98_21520).
2. Adenylyl-[sulfur-carrier protein] <=> Thiocarboxy-[sulfur-carrier protein]. [Enzyme]-S-sulfanylcysteine + Adenylyl-[sulfur-carrier protein] + Reduced acceptor <=> AMP + Thiocarboxy-[sulfur-carrier protein] + [Enzyme]-cysteine + Acceptor (R07461, EC 2.8.1.4). Catalysed by tRNA uracil 4-sulfurtransferase: thiI (EOS98_16985).
3. New starting compound: L-Tyrosine <=> Iminoglycine. L-Tyrosine + S-Adenosyl-L-methionine + Reduced acceptor <=> Iminoglycine + 4-Cresol + 5'-Deoxyadenosine + L-Methionine + Acceptor (R10246, EC 4.1.99.19). Catalysed by 2-iminoacetate synthase: thiH (EOS98_21535).
4. 1-Deoxy-D-xylulose 5-phosphate + Iminoglycine + Thiocarboxy-[sulfur-carrier protein] <=> 2-[(2R,5Z)-2-Carboxy-4-methylthiazol-5(2H)-ylidene]ethyl phosphate. 1-Deoxy-D-xylulose 5-phosphate + Iminoglycine + Thiocarboxy-[sulfur-carrier protein] <=> 2-[(2R,5Z)-2-Carboxy-4-methylthiazol-5(2H)-ylidene]ethyl phosphate + Sulfur-carrier protein + 2 H2O (R10247, EC 2.8.1.10). Catalysed by thiazole synthase: EOS98_21530.
5. 2-[(2R,5Z)-2-Carboxy-4-methylthiazol-5(2H)-ylidene]ethyl phosphate <=> 2-(2-Carboxy-4-methylthiazol-5-yl)ethyl phosphate. Reaction R09977. No gene is listed for this step.
6. New starting compound: Aminoimidazole ribotide <=> 4-Amino-2-methyl-5-(phosphooxymethyl)pyrimidine. Aminoimidazole ribotide + S-Adenosyl-L-methionine <=> 4-Amino-2-methyl-5-(phosphooxymethyl)pyrimidine + 5'-Deoxyadenosine + L-Methionine + Formate + CO (R03472, EC 4.1.99.17). Catalysed by phosphomethylpyrimidine synthase: thiC (EOS98_21510).
7. 4-Amino-2-methyl-5-(phosphooxymethyl)pyrimidine <=> 4-Amino-5-hydroxymethyl-2-methylpyrimidine diphosphate. ATP + 4-Amino-2-methyl-5-(phosphooxymethyl)pyrimidine <=> ADP + 4-Amino-5-hydroxymethyl-2-methylpyrimidine diphosphate (R04509, EC 2.7.4.7). Catalysed by hydroxymethylpyrimidine/phosphomethylpyrimidine kinase: thiD (EOS98_08240).
8. 4-Amino-5-hydroxymethyl-2-methylpyrimidine diphosphate + 2-(2-Carboxy-4-methylthiazol-5-yl)ethyl phosphate <=> Thiamin monophosphate. 4-Amino-5-hydroxymethyl-2-methylpyrimidine diphosphate + 2-(2-Carboxy-4-methylthiazol-5-yl)ethyl phosphate <=> Thiamin monophosphate + Diphosphate + CO2 (R10712, EC 2.5.1.3). Catalysed by thiamine-phosphate pyrophosphorylase: EOS98_21515.
9. Thiamin monophosphate <=> Thiamin diphosphate. ATP + Thiamin monophosphate <=> ADP + Thiamin diphosphate (R00617, EC 2.7.4.16). Catalysed by thiamine-monophosphate kinase: EOS98_17015.

Reaction sequence 21:
1. ADP <=> dADP. dADP + Thioredoxin disulfide + H2O <=> Thioredoxin + ADP (R02017, EC 1.17.4.1). Catalysed by ribonucleoside-diphosphate reductase alpha chain: nrdE (EOS98_05490), EOS98_07640; ribonucleoside-diphosphate reductase beta chain: EOS98_05485, EOS98_07635.
2. dADP <=> dATP. ATP + dADP <=> ADP + dATP (R01137, EC 2.7.4.6). Catalysed by nucleoside-diphosphate kinase: EOS98_06320.
3. New starting compound: GDP <=> dGDP. dGDP + Thioredoxin disulfide + H2O <=> GDP + Thioredoxin (R02019, EC 1.17.4.1). Catalysed by ribonucleoside-diphosphate reductase alpha chain: nrdE, EOS98_07640; ribonucleoside-diphosphate reductase beta chain: EOS98_05485, EOS98_07635.
4. dGDP <=> dGTP. ATP + dGDP <=> ADP + dGTP (R01857, EC 2.7.4.6). Catalysed by nucleoside-diphosphate kinase: EOS98_06320.
5. New starting compound: CDP <=> dCDP. dCDP + Thioredoxin disulfide + H2O <=> Thioredoxin + CDP (R02024, EC 1.17.4.1). Catalysed by ribonucleoside-diphosphate reductase alpha chain: nrdE, EOS98_07640; ribonucleoside-diphosphate reductase beta chain: EOS98_05485, EOS98_07635.
6. dCDP <=> dCTP. ATP + dCDP <=> ADP + dCTP (R02326, EC 2.7.4.6). Catalysed by nucleoside-diphosphate kinase: EOS98_06320.
7. New starting compound: UDP <=> dUDP. dUDP + Thioredoxin disulfide + H2O <=> Thioredoxin + UDP (R02018, EC 1.17.4.1). Catalysed by ribonucleoside-diphosphate reductase alpha chain: nrdE, EOS98_07640; ribonucleoside-diphosphate reductase beta chain: EOS98_05485, EOS98_07635.
8. dUDP <=> dUTP. ATP + dUDP <=> ADP + dUTP (R02331, EC 2.7.4.6). Catalysed by nucleoside-diphosphate kinase: EOS98_06320.

Reaction sequence 22:
1. Oxaloacetate <=> Phosphoenolpyruvate. ATP + Oxaloacetate <=> ADP + Phosphoenolpyruvate + CO2 (R00341, EC 4.1.1.49). Catalysed by phosphoenolpyruvate carboxykinase (ATP): pckA (EOS98_01775).
2. Phosphoenolpyruvate <=> 2-Phospho-D-glycerate. Reaction R00658 (EOS98_04725), as in step 9 of reaction sequence 11.
3. 2-Phospho-D-glycerate <=> 3-Phospho-D-glycerate. Reaction R01518 (EOS98_15315, EOS98_00715, gpmB), as in step 8 of reaction sequence 11.
4. 3-Phospho-D-glycerate <=> 3-Phospho-D-glyceroyl phosphate. Reaction R01512 (EOS98_04030), as in step 7 of reaction sequence 11.
5. 3-Phospho-D-glyceroyl phosphate <=> D-Glyceraldehyde 3-phosphate. Reaction R01061 (EOS98_13020), as in step 6 of reaction sequence 11.
6. D-Glyceraldehyde 3-phosphate <=> Glycerone phosphate. Reaction R01015 (EOS98_21905), as in step 5 of reaction sequence 11.
7. Glycerone phosphate + D-Glyceraldehyde 3-phosphate <=> D-Fructose 1,6-bisphosphate. Reaction R01068 (EOS98_04035, EOS98_08265), as in step 4 of reaction sequence 11.
8. D-Fructose 1,6-bisphosphate <=> D-Fructose 6-phosphate. D-Fructose 1,6-bisphosphate + H2O <=> D-Fructose 6-phosphate + Orthophosphate (R00762, EC 3.1.3.11). Catalysed by fructose-1,6-bisphosphatase II: glpX (EOS98_21885); fructose-1,6-bisphosphatase I: EOS98_20160.

Reaction sequence 23:
1. L-Glutamyl-tRNA(Glu) <=> (S)-4-Amino-5-oxopentanoate. Reaction R04109 (EOS98_10340), as in step 2 of reaction sequence 8.
2. (S)-4-Amino-5-oxopentanoate <=> 5-Aminolevulinate. Reaction R02272 (hemL), as in step 3 of reaction sequence 8.
3. 5-Aminolevulinate <=> Porphobilinogen. Reaction R00036 (EOS98_17250), as in step 4 of reaction sequence 8.
4. Porphobilinogen <=> Hydroxymethylbilane. Reaction R00084 (EOS98_22645), as in step 5 of reaction sequence 8.
5. Hydroxymethylbilane <=> Uroporphyrinogen III. Reaction R03165 (EOS98_22650), as in step 6 of reaction sequence 8.
6. Uroporphyrinogen III <=> Precorrin 2. 2 S-Adenosyl-L-methionine + Uroporphyrinogen III <=> 2 S-Adenosyl-L-homocysteine + Precorrin 2 (R03194, EC 2.1.1.107). Catalysed by uroporphyrin-III C-methyltransferase / precorrin-2 dehydrogenase / sirohydrochlorin ferrochelatase: cobA (EOS98_01890); uroporphyrin-III C-methyltransferase: EOS98_22655.
7. Precorrin 2 <=> Sirohydrochlorin. Precorrin 2 + NAD+ <=> Sirohydrochlorin + NADH + H+ (R03947, EC 1.3.1.76). Catalysed by uroporphyrin-III C-methyltransferase / precorrin-2 dehydrogenase / sirohydrochlorin ferrochelatase: cobA.
8. Sirohydrochlorin <=> Siroheme. Siroheme + 2 H+ <=> Fe2+ + Sirohydrochlorin (R02864, EC 4.99.1.4). Catalysed by uroporphyrin-III C-methyltransferase / precorrin-2 dehydrogenase / sirohydrochlorin ferrochelatase: cobA.

Reaction sequence 24:
1. Chorismate <=> 4-Hydroxybenzoate. Reaction R01302 (EOS98_21155), as in step 1 of reaction sequence 18.
2. 4-Hydroxybenzoate + all-trans-Polyprenyl diphosphate <=> 4-Hydroxy-3-polyprenylbenzoate. Reaction R05000 (EOS98_21150), as in step 2 of reaction sequence 18.
3. 4-Hydroxy-3-polyprenylbenzoate <=> 2-Polyprenylphenol. Reaction R04985 (EOS98_22435, EOS98_04890, EOS98_07230), as in step 3 of reaction sequence 18.
4. 2-Polyprenylphenol <=> 2-Polyprenyl-6-hydroxyphenol. 2-Polyprenylphenol + Prephenate + Acceptor <=> 2-Polyprenyl-6-hydroxyphenol + Phenylpyruvate + CO2 + Reduced acceptor (R13439, EC 1.97.1.15). Catalysed by 2-(all-trans-polyprenyl)phenol 6-hydroxylase (prephenate) UbiU: EOS98_02910; 2-(all-trans-polyprenyl)phenol 6-hydroxylase (prephenate) UbiV: EOS98_02905.
5. 2-Polyprenyl-6-hydroxyphenol <=> 2-Polyprenyl-6-methoxyphenol. Reaction R08769 (EOS98_07645), as in step 5 of reaction sequence 18.
6. 2-Polyprenyl-6-methoxyphenol <=> 2-Methoxy-6-all-trans-polyprenyl-1,4-benzoquinol. 2-Polyprenyl-6-methoxyphenol + Prephenate + Acceptor <=> 2-Methoxy-6-all-trans-polyprenyl-1,4-benzoquinol + Phenylpyruvate + CO2 + Reduced acceptor (R13440, EC 1.97.1.15). Catalysed by 2-(all-trans-polyprenyl)phenol 6-hydroxylase (prephenate) UbiU: EOS98_02910; 2-(all-trans-polyprenyl)phenol 6-hydroxylase (prephenate) UbiV: EOS98_02905.
7. 2-Methoxy-6-all-trans-polyprenyl-1,4-benzoquinol <=> 5-Methoxy-2-methyl-3-(all-trans-polyprenyl)benzene-1,4-diol. Reaction R09737 (ubiE), as in step 7 of reaction sequence 18.
8. 5-Methoxy-2-methyl-3-(all-trans-polyprenyl)benzene-1,4-diol <=> 3-Demethylubiquinol. 5-Methoxy-2-methyl-3-(all-trans-polyprenyl)benzene-1,4-diol + Prephenate + Acceptor <=> 3-Demethylubiquinol + Phenylpyruvate + CO2 + Reduced acceptor (R13441, EC 1.97.1.15). Catalysed by 2-(all-trans-polyprenyl)phenol 6-hydroxylase (prephenate) UbiU: EOS98_02910; 2-(all-trans-polyprenyl)phenol 6-hydroxylase (prephenate) UbiV: EOS98_02905.
9. 3-Demethylubiquinol <=> Ubiquinol. Reaction R12657 (EOS98_07645), as in step 9 of reaction sequence 18.

Reaction sequence 25:
1. GTP <=> Formamidopyrimidine nucleoside triphosphate. Reaction R00428 (folE), as in step 1 of reaction sequence 3.
2. Formamidopyrimidine nucleoside triphosphate <=> 2,5-Diaminopyrimidine nucleoside triphosphate. Reaction R05046 (folE), as in step 2 of reaction sequence 3.
3. 2,5-Diaminopyrimidine nucleoside triphosphate <=> 2,5-Diamino-6-(5'-triphosphoryl-3',4'-trihydroxy-2'-oxopentyl)-amino-4-oxopyrimidine. Reaction R05048 (folE), as in step 3 of reaction sequence 3.
4. 2,5-Diamino-6-(5'-triphosphoryl-3',4'-trihydroxy-2'-oxopentyl)-amino-4-oxopyrimidine <=> 7,8-Dihydroneopterin 3'-triphosphate. Reaction R04639 (folE), as in step 4 of reaction sequence 3.
5. 7,8-Dihydroneopterin 3'-triphosphate <=> 6-Carboxy-5,6,7,8-tetrahydropterin. 7,8-Dihydroneopterin 3'-triphosphate + H2O <=> 6-Carboxy-5,6,7,8-tetrahydropterin + Acetaldehyde + Triphosphate (R09959, EC 4.1.2.50). Catalysed by 6-pyruvoyltetrahydropterin/6-carboxytetrahydropterin synthase: queD (EOS98_04740).
6. 6-Carboxy-5,6,7,8-tetrahydropterin <=> 7-Carboxy-7-carbaguanine. 6-Carboxy-5,6,7,8-tetrahydropterin <=> 7-Carboxy-7-carbaguanine + Ammonia (R10002, EC 4.3.99.3). Catalysed by 7-carboxy-7-deazaguanine synthase: queE (EOS98_04730).
7. 7-Carboxy-7-carbaguanine <=> 7-Cyano-7-carbaguanine. 2 ATP + Ammonia + 7-Carboxy-7-carbaguanine <=> 2 AMP + 2 Diphosphate + 7-Cyano-7-carbaguanine (R09978, EC 6.3.4.20). Catalysed by 7-cyano-7-deazaguanine synthase: queC (EOS98_16825).
8. 7-Cyano-7-carbaguanine <=> 7-Aminomethyl-7-carbaguanine. 7-Aminomethyl-7-carbaguanine + 2 NADP+ <=> 7-Cyano-7-carbaguanine + 2 NADPH + 2 H+ (R07605, EC 1.7.1.13). Catalysed by 7-cyano-7-deazaguanine reductase: queF (EOS98_04595).

Reaction sequence 26:
1. Phosphoenolpyruvate + D-Erythrose 4-phosphate <=> 2-Dehydro-3-deoxy-D-arabino-heptonate 7-phosphate. Phosphoenolpyruvate + D-Erythrose 4-phosphate + H2O <=> 2-Dehydro-3-deoxy-D-arabino-heptonate 7-phosphate + Orthophosphate (R01826, EC 2.5.1.54). Catalysed by 3-deoxy-7-phosphoheptulonate synthase: EOS98_05840, EOS98_12735, EOS98_15375.
2. 2-Dehydro-3-deoxy-D-arabino-heptonate 7-phosphate <=> 3-Dehydroquinate. 2-Dehydro-3-deoxy-D-arabino-heptonate 7-phosphate <=> 3-Dehydroquinate + Orthophosphate (R03083, EC 4.2.3.4). Catalysed by 3-dehydroquinate synthase: EOS98_01850.
3. 3-Dehydroquinate <=> 3-Dehydroshikimate. 3-Dehydroquinate <=> 3-Dehydroshikimate + H2O (R03084, EC 4.2.1.10). Catalysed by 3-dehydroquinate dehydratase I: EOS98_12680.
4. 3-Dehydroshikimate <=> Shikimate. Shikimate + NADP+ <=> 3-Dehydroshikimate + NADPH + H+ (R02413, EC 1.1.1.25, 1.1.1.282). Catalysed by shikimate dehydrogenase: EOS98_02270; quinate/shikimate dehydrogenase: EOS98_12675.
5. Shikimate <=> Shikimate 3-phosphate. ATP + Shikimate <=> ADP + Shikimate 3-phosphate (R02412, EC 2.7.1.71). Catalysed by shikimate kinase: aroK (EOS98_01845), aroL (EOS98_17165).
6. Shikimate 3-phosphate <=> 5-O-(1-Carboxyvinyl)-3-phosphoshikimate. Phosphoenolpyruvate + Shikimate 3-phosphate <=> Orthophosphate + 5-O-(1-Carboxyvinyl)-3-phosphoshikimate (R03460, EC 2.5.1.19). Catalysed by 3-phosphoshikimate 1-carboxyvinyltransferase: aroA (EOS98_14480).
7. 5-O-(1-Carboxyvinyl)-3-phosphoshikimate <=> Chorismate. 5-O-(1-Carboxyvinyl)-3-phosphoshikimate <=> Chorismate + Orthophosphate (R01714, EC 4.2.3.5). Catalysed by chorismate synthase: EOS98_07090.

Reaction sequence 27:
1. D-Erythrose 4-phosphate <=> 4-Phospho-D-erythronate. D-Erythrose 4-phosphate + NAD+ + H2O <=> 4-Phospho-D-erythronate + NADH + H+ (R01825, EC 1.2.1.72). Catalysed by D-erythrose 4-phosphate dehydrogenase: EOS98_04025.
2. 4-Phospho-D-erythronate <=> 2-Oxo-3-hydroxy-4-phosphobutanoate. 4-Phospho-D-erythronate + NAD+ <=> 2-Oxo-3-hydroxy-4-phosphobutanoate + NADH + H+ (R04210, EC 1.1.1.290). Catalysed by erythronate-4-phosphate dehydrogenase: pdxB (EOS98_07160).
3. 2-Oxo-3-hydroxy-4-phosphobutanoate <=> O-Phospho-4-hydroxy-L-threonine. O-Phospho-4-hydroxy-L-threonine + 2-Oxoglutarate <=> 2-Oxo-3-hydroxy-4-phosphobutanoate + L-Glutamate (R05085, EC 2.6.1.52). Catalysed by phosphoserine aminotransferase: serC (EOS98_14485).
4. O-Phospho-4-hydroxy-L-threonine <=> 2-Amino-3-oxo-4-phosphonooxybutyrate. O-Phospho-4-hydroxy-L-threonine + NAD+ <=> 2-Amino-3-oxo-4-phosphonooxybutyrate + NADH + H+ (R05681, EC 1.1.1.262). Catalysed by 4-hydroxythreonine-4-phosphate dehydrogenase: pdxA (EOS98_18780).
5. 2-Amino-3-oxo-4-phosphonooxybutyrate <=> 3-Amino-2-oxopropyl phosphate. 2-Amino-3-oxo-4-phosphonooxybutyrate <=> 3-Amino-2-oxopropyl phosphate + CO2 (R07406, EC 1.1.1.262). Catalysed by 4-hydroxythreonine-4-phosphate dehydrogenase: pdxA.
6. 3-Amino-2-oxopropyl phosphate <=> Pyridoxine phosphate. 3-Amino-2-oxopropyl phosphate + 1-Deoxy-D-xylulose 5-phosphate <=> Pyridoxine phosphate + Orthophosphate + 2 H2O (R05838, EC 2.6.99.2). Catalysed by pyridoxine 5-phosphate synthase: EOS98_06055.
7. Pyridoxine phosphate <=> Pyridoxal phosphate. Pyridoxine phosphate + Oxygen <=> Hydrogen peroxide + Pyridoxal phosphate (R00278, EC 1.4.3.5). Catalysed by pyridoxamine 5'-phosphate oxidase: pdxH (EOS98_12220).

Reaction sequence 28:
1. L-Lysine <=> Cadaverine. L-Lysine <=> Cadaverine + CO2 (R00462, EC 4.1.1.18). Catalysed by lysine decarboxylase: EOS98_06150, EOS98_18035.
2. Cadaverine <=> 5-Aminopentanal. Cadaverine + 2-Oxoglutarate <=> 5-Aminopentanal + L-Glutamate (R12214, EC 2.6.1.82). Catalysed by putrescine aminotransferase: ygjG (EOS98_03200).
3. 5-Aminopentanal <=> 5-Aminopentanoate. 5-Aminopentanal + NAD+ + H2O <=> 5-Aminopentanoate + NADH + H+ (R12215, EC 1.2.1.19). Catalysed by aminobutyraldehyde dehydrogenase: patD (EOS98_11395).
4. 5-Aminopentanoate <=> 5-Oxopentanoate. 5-Aminopentanoate + 2-Oxoglutarate <=> 5-Oxopentanoate + L-Glutamate (R02274, EC 2.6.1.48). Catalysed by 4-aminobutyrate aminotransferase / (S)-3-amino-2-methylpropionate transaminase / 5-aminovalerate transaminase: EOS98_05585.
5. 5-Oxopentanoate <=> Glutarate. 5-Oxopentanoate + NAD+ + H2O <=> Glutarate + NADH + H+ (R02401, EC 1.2.1.20). Catalysed by succinate-semialdehyde dehydrogenase / glutarate-semialdehyde dehydrogenase: EOS98_05590, EOS98_19595.
6. Glutarate + 2-Oxoglutarate <=> (S)-2-Hydroxyglutarate + Succinate. Glutarate + 2-Oxoglutarate + Oxygen <=> (S)-2-Hydroxyglutarate + Succinate + CO2 (R12216, EC 1.14.11.64). Catalysed by glutarate dioxygenase: csiD (EOS98_05600).
7. (S)-2-Hydroxyglutarate <=> 2-Oxoglutarate. (S)-2-Hydroxyglutarate + Quinone <=> 2-Oxoglutarate + Hydroquinone (R12217, EC 1.1.5.13). Catalysed by (S)-2-hydroxyglutarate dehydrogenase: EOS98_05595.

Reaction sequence 29:
1. D-Fructose 6-phosphate <=> D-Glucosamine 6-phosphate. L-Glutamine + D-Fructose 6-phosphate <=> L-Glutamate + D-Glucosamine 6-phosphate (R00768, EC 2.6.1.16). Catalysed by glutamine---fructose-6-phosphate transaminase (isomerizing): glmS (EOS98_23045).
2. D-Glucosamine 6-phosphate <=> alpha-D-Glucosamine 1-phosphate. alpha-D-Glucosamine 1-phosphate <=> D-Glucosamine 6-phosphate (R02060, EC 5.4.2.10). Catalysed by phosphoglucosamine mutase: EOS98_02815.
3. alpha-D-Glucosamine 1-phosphate <=> N-Acetyl-alpha-D-glucosamine 1-phosphate. Acetyl-CoA + alpha-D-Glucosamine 1-phosphate <=> CoA + N-Acetyl-alpha-D-glucosamine 1-phosphate (R05332, EC 2.3.1.157). Catalysed by bifunctional UDP-N-acetylglucosamine pyrophosphorylase / glucosamine-1-phosphate N-acetyltransferase: glmU (EOS98_23040).
4. N-Acetyl-alpha-D-glucosamine 1-phosphate <=> UDP-N-acetyl-alpha-D-glucosamine. UTP + N-Acetyl-alpha-D-glucosamine 1-phosphate <=> Diphosphate + UDP-N-acetyl-alpha-D-glucosamine (R00416, EC 2.7.7.23). Catalysed by bifunctional UDP-N-acetylglucosamine pyrophosphorylase / glucosamine-1-phosphate N-acetyltransferase: glmU.
5. UDP-N-acetyl-alpha-D-glucosamine <=> UDP-N-acetyl-3-(1-carboxyvinyl)-D-glucosamine. Phosphoenolpyruvate + UDP-N-acetyl-alpha-D-glucosamine <=> UDP-N-acetyl-3-(1-carboxyvinyl)-D-glucosamine + Orthophosphate (R00660, EC 2.5.1.7). Catalysed by UDP-N-acetylglucosamine 1-carboxyvinyltransferase: murA (EOS98_02750).
6. UDP-N-acetyl-3-(1-carboxyvinyl)-D-glucosamine <=> UDP-N-acetylmuramate. UDP-N-acetylmuramate + NAD+ <=> UDP-N-acetyl-3-(1-carboxyvinyl)-D-glucosamine + NADH + H+ (R03191, EC 1.3.1.98). Catalysed by UDP-N-acetylmuramate dehydrogenase: EOS98_21640. Alternatively: UDP-N-acetylmuramate + NADP+ <=> UDP-N-acetyl-3-(1-carboxyvinyl)-D-glucosamine + NADPH + H+ (R03192, EC 1.3.1.98). Catalysed by UDP-N-acetylmuramate dehydrogenase: EOS98_21640.

Reaction sequence 30 (genes listed for only part of it):
1. Oxaloacetate + Propanoyl-CoA <=> 2-Methylcitrate. 2-Methylcitrate + CoA <=> Propanoyl-CoA + Oxaloacetate + H2O (R00931, EC 2.3.3.5). Catalysed by 2-methylcitrate synthase: EOS98_17265.
2. 2-Methylcitrate <=> 2-Methyl-trans-aconitate. Reaction R11263. No gene is listed for this step.
3. 2-Methyl-trans-aconitate <=> (Z)-But-2-ene-1,2,3-tricarboxylate. Reaction R11264. No gene is listed for this step.
Alternative to steps 2-3: 2-Methylcitrate <=> (Z)-But-2-ene-1,2,3-tricarboxylate. 2-Methylcitrate <=> (Z)-But-2-ene-1,2,3-tricarboxylate + H2O (R04424, EC 4.2.1.79). Catalysed by 2-methylcitrate dehydratase: EOS98_17260.
4. (Z)-But-2-ene-1,2,3-tricarboxylate <=> (2S,3R)-3-Hydroxybutane-1,2,3-tricarboxylate. (2S,3R)-3-Hydroxybutane-1,2,3-tricarboxylate <=> (Z)-But-2-ene-1,2,3-tricarboxylate + H2O (R04425, EC 4.2.1.99). Catalysed by aconitate hydratase 2 / 2-methylisocitrate dehydratase: acnB; aconitate hydratase A / 2-methylisocitrate dehydratase: acnA.
5. (2S,3R)-3-Hydroxybutane-1,2,3-tricarboxylate <=> Succinate. (2S,3R)-3-Hydroxybutane-1,2,3-tricarboxylate <=> Pyruvate + Succinate (R00409, EC 4.1.3.30). Catalysed by isocitrate/methylisocitrate lyase: aceA (EOS98_21410); methylisocitrate lyase: prpB (EOS98_17270).
6. Succinate <=> Fumarate. Reaction R02164 (EOS98_15510, EOS98_15505, EOS98_15520, EOS98_15515, EOS98_20525, EOS98_20530, frdC, frdD), as in step 8 of reaction sequence 6.
7. Fumarate <=> (S)-Malate. Reaction R01082 (fumD, EOS98_12110, EOS98_20805, EOS98_15365, EOS98_15370, fumC), as in step 9 of reaction sequence 6.
8. (S)-Malate <=> Oxaloacetate. Reaction R00342 (EOS98_02490), as in step 10 of reaction sequence 6.

Reaction sequence 31:
1. Chorismate <=> Anthranilate. Chorismate + Ammonia <=> Anthranilate + Pyruvate + H2O (R00985, EC 4.1.3.27). Catalysed by anthranilate synthase component I: trpE (EOS98_10635); anthranilate synthase/phosphoribosyltransferase: trpD (EOS98_10630). Alternatively: Chorismate + L-Glutamine <=> Anthranilate + Pyruvate + L-Glutamate (R00986, EC 4.1.3.27). Catalysed by anthranilate synthase component I: trpE; anthranilate synthase/phosphoribosyltransferase: trpD.
2. Anthranilate <=> N-(5-Phospho-D-ribosyl)anthranilate. N-(5-Phospho-D-ribosyl)anthranilate + Diphosphate <=> Anthranilate + 5-Phospho-alpha-D-ribose 1-diphosphate (R01073, EC 2.4.2.18). Catalysed by anthranilate synthase/phosphoribosyltransferase: trpD.
3. N-(5-Phospho-D-ribosyl)anthranilate <=> 1-(2-Carboxyphenylamino)-1-deoxy-D-ribulose 5-phosphate (R03509, EC 5.3.1.24). Catalysed by indole-3-glycerol phosphate synthase / phosphoribosylanthranilate isomerase: trpF (EOS98_10625).
4. 1-(2-Carboxyphenylamino)-1-deoxy-D-ribulose 5-phosphate <=> Indoleglycerol phosphate. 1-(2-Carboxyphenylamino)-1-deoxy-D-ribulose 5-phosphate <=> Indoleglycerol phosphate + CO2 + H2O (R03508, EC 4.1.1.48). Catalysed by indole-3-glycerol phosphate synthase / phosphoribosylanthranilate isomerase: trpF.
5. Indoleglycerol phosphate <=> L-Tryptophan. L-Serine + Indoleglycerol phosphate <=> L-Tryptophan + D-Glyceraldehyde 3-phosphate + H2O (R02722, EC 4.2.1.20). Catalysed by tryptophan synthase alpha chain: EOS98_10615; tryptophan synthase beta chain: trpB (EOS98_10620).

Reaction sequence 32:
1. L-Glutamine <=> Carbamoyl phosphate. 2 ATP + L-Glutamine + HCO3- + H2O <=> 2 ADP + Orthophosphate + L-Glutamate + Carbamoyl phosphate (R00575, EC 6.3.5.5). Catalysed by carbamoyl-phosphate synthase large subunit: EOS98_18905; carbamoyl-phosphate synthase small subunit: EOS98_18910.
2. Carbamoyl phosphate <=> N-Carbamoyl-L-aspartate. Carbamoyl phosphate + L-Aspartate <=> Orthophosphate + N-Carbamoyl-L-aspartate (R01397, EC 2.1.3.2). Catalysed by aspartate carbamoyltransferase catalytic subunit: pyrB (EOS98_19935); aspartate carbamoyltransferase regulatory subunit: pyrI (EOS98_19940).
3. N-Carbamoyl-L-aspartate <=> (S)-Dihydroorotate. (S)-Dihydroorotate + H2O <=> N-Carbamoyl-L-aspartate (R01993, EC 3.5.2.3). Catalysed by dihydroorotase: EOS98_13765, EOS98_20010.
4. (S)-Dihydroorotate <=> Orotate. (S)-Dihydroorotate + Quinone <=> Orotate + Hydroquinone (R01868, EC 1.3.5.2). Catalysed by dihydroorotate dehydrogenase: EOS98_14330.
5. Orotate + 5-Phospho-alpha-D-ribose 1-diphosphate <=> Orotidine 5'-phosphate. Orotidine 5'-phosphate + Diphosphate <=> Orotate + 5-Phospho-alpha-D-ribose 1-diphosphate (R01870, EC 2.4.2.10). Catalysed by orotate phosphoribosyltransferase: EOS98_00565.
6. Orotidine 5'-phosphate <=> UMP. Orotidine 5'-phosphate <=> UMP + CO2 (R00965, EC 4.1.1.23). Catalysed by orotidine-5'-phosphate decarboxylase: EOS98_10730.

Reaction sequence 33:
1. Acetyl-CoA + Oxaloacetate <=> Citrate. Reaction R00351 (EOS98_15525, EOS98_17265), as in step 1 of reaction sequence 6.
2. Citrate <=> cis-Aconitate. Reaction R01325 (acnA, acnB), as in step 2 of reaction sequence 6.
3. cis-Aconitate <=> Isocitrate. Reaction R01900 (acnA, acnB), as in step 2 of reaction sequence 6.
4. Isocitrate <=> Glyoxylate. Isocitrate <=> Succinate + Glyoxylate (R00479, EC 4.1.3.1). Catalysed by isocitrate/methylisocitrate lyase: aceA.
5. Acetyl-CoA + Glyoxylate <=> (S)-Malate. (S)-Malate + CoA <=> Acetyl-CoA + H2O + Glyoxylate (R00472, EC 2.3.3.9). Catalysed by malate synthase: EOS98_21415.
6. (S)-Malate <=> Oxaloacetate. Reaction R00342 (EOS98_02490), as in step 10 of reaction sequence 6.

Reaction sequence 34:
1. UDP-glucose <=> UDP-glucuronate. UDP-glucose + H2O + 2 NAD+ <=> UDP-glucuronate + 2 NADH + 2 H+ (R00286, EC 1.1.1.22). Catalysed by UDPglucose 6-dehydrogenase: EOS98_08595.
2. UDP-glucuronate <=> UDP-L-Ara4O. UDP-glucuronate + NAD+ <=> UDP-L-Ara4O + CO2 + NADH + H+ (R07658, EC 1.1.1.305). Catalysed by UDP-4-amino-4-deoxy-L-arabinose formyltransferase / UDP-glucuronic acid dehydrogenase (UDP-4-keto-hexauronic acid decarboxylating): EOS98_07550.
3. UDP-L-Ara4O <=> UDP-L-Ara4N. UDP-L-Ara4O + L-Glutamate <=> UDP-L-Ara4N + 2-Oxoglutarate (R07659, EC 2.6.1.87). Catalysed by UDP-4-amino-4-deoxy-L-arabinose-oxoglutarate aminotransferase: EOS98_07560.
4. UDP-L-Ara4N <=> UDP-L-Ara4FN. 10-Formyltetrahydrofolate + UDP-L-Ara4N <=> Tetrahydrofolate + UDP-L-Ara4FN (R07660, EC 2.1.2.13). Catalysed by UDP-4-amino-4-deoxy-L-arabinose formyltransferase / UDP-glucuronic acid dehydrogenase (UDP-4-keto-hexauronic acid decarboxylating): EOS98_07550.
5. UDP-L-Ara4FN <=> Undecaprenyl phosphate alpha-L-Ara4FN. UDP-L-Ara4FN + di-trans,poly-cis-Undecaprenyl phosphate <=> Undecaprenyl phosphate alpha-L-Ara4FN + UDP (R07661, EC 2.4.2.53). Catalysed by undecaprenyl-phosphate 4-deoxy-4-formamido-L-arabinose transferase: EOS98_07555.
6. Undecaprenyl phosphate alpha-L-Ara4FN <=> Undecaprenyl phosphate alpha-L-Ara4N. Undecaprenyl phosphate alpha-L-Ara4FN + H2O <=> Undecaprenyl phosphate alpha-L-Ara4N + Formate (R07662, EC 3.5.1.-). Catalysed by undecaprenyl phosphate-alpha-L-ara4FN deformylase: EOS98_07545.

Reaction sequence 35:
1. D-Glucose 1-phosphate <=> ADP-glucose. ATP + D-Glucose 1-phosphate <=> Diphosphate + ADP-glucose (R00948, EC 2.7.7.27). Catalysed by glucose-1-phosphate adenylyltransferase: glgC (EOS98_01630).
2. ADP-glucose <=> Amylose. ADP-glucose + Amylose <=> ADP + Amylose (R02421, EC 2.4.1.21). Catalysed by starch synthase: glgA (EOS98_01635).
3. Amylose <=> Starch (R02110, EC 2.4.1.18). Catalysed by 1,4-alpha-glucan branching enzyme: glgB (EOS98_01620).
4. Starch <=> Maltodextrin. Starch + n H2O <=> (n+1) Maltodextrin (R11261, EC 3.2.1.68). Catalysed by isoamylase: glgX (EOS98_11625).
5. Maltodextrin <=> 1-alpha-D-[(1->4)-alpha-D-Glucosyl](n-1)-alpha-D-glucopyranoside (R01824, EC 5.4.99.15). Catalysed by (1->4)-alpha-D-glucan 1-alpha-D-glucosylmutase: treY (EOS98_11620).
6. 1-alpha-D-[(1->4)-alpha-D-Glucosyl](n-1)-alpha-D-glucopyranoside <=> alpha,alpha-Trehalose. 1-alpha-D-[(1->4)-alpha-D-Glucosyl](n-1)-alpha-D-glucopyranoside + H2O <=> alpha,alpha-Trehalose + Maltodextrin (R11256, EC 3.2.1.141). Catalysed by maltooligosyltrehalose trehalohydrolase: treZ (EOS98_11615).

Reaction sequence 36:
1. UDP <=> dUDP. Reaction R02018 (nrdE, EOS98_07640, EOS98_05485, EOS98_07635), as in step 7 of reaction sequence 21.
2. dUDP <=> dUTP. Reaction R02331 (EOS98_06320), as in step 8 of reaction sequence 21.
3. dUTP <=> dUMP. dUTP + H2O <=> dUMP + Diphosphate (R02100, EC 3.6.1.23). Catalysed by dUTP diphosphatase: EOS98_00575.
4. dUMP <=> dTMP. dUMP + 5,10-Methylenetetrahydrofolate <=> Dihydrofolate + dTMP (R02101, EC 2.1.1.45). Catalysed by thymidylate synthase: EOS98_04420.
5. dTMP <=> dTDP. ATP + dTMP <=> ADP + dTDP (R02094, EC 2.7.4.9). Catalysed by dTMP kinase: EOS98_13550.
6. dTDP <=> dTTP. ATP + dTDP <=> ADP + dTTP (R02093, EC 2.7.4.6). Catalysed by nucleoside-diphosphate kinase: EOS98_06320.

Reaction sequence 37:
1. L-Glutamate <=> N-Acetyl-L-glutamate. Acetyl-CoA + L-Glutamate <=> CoA + N-Acetyl-L-glutamate (R00259, EC 2.3.1.1). Catalysed by amino-acid N-acetyltransferase: EOS98_04470.
2. N-Acetyl-L-glutamate <=> N-Acetyl-L-glutamate 5-phosphate. ATP + N-Acetyl-L-glutamate <=> ADP + N-Acetyl-L-glutamate 5-phosphate (R02649, EC 2.7.2.8). Catalysed by acetylglutamate kinase: argB (EOS98_21725).
3. N-Acetyl-L-glutamate 5-phosphate <=> N-Acetyl-L-glutamate 5-semialdehyde. N-Acetyl-L-glutamate 5-semialdehyde + Orthophosphate + NADP+ <=> N-Acetyl-L-glutamate 5-phosphate + NADPH + H+ (R03443, EC 1.2.1.38). Catalysed by N-acetyl-gamma-glutamyl-phosphate reductase: EOS98_21730.
4. N-Acetyl-L-glutamate 5-semialdehyde <=> N-Acetylornithine. N-Acetylornithine + 2-Oxoglutarate <=> N-Acetyl-L-glutamate 5-semialdehyde + L-Glutamate (R02283, EC 2.6.1.11). Catalysed by acetylornithine/N-succinyldiaminopimelate aminotransferase: EOS98_01935.
5. N-Acetylornithine <=> L-Ornithine. N-Acetylornithine + H2O <=> Acetate + L-Ornithine (R00669, EC 3.5.1.16). Catalysed by acetylornithine deacetylase: EOS98_21735.

Reaction sequence 38:
1. IMP <=> Xanthosine 5'-phosphate. IMP + NAD+ + H2O <=> Xanthosine 5'-phosphate + NADH + H+ (R01130, EC 1.1.1.205). Catalysed by IMP dehydrogenase: guaB (EOS98_06395).

Name of this pathway: Metabolic pathways - Salmonella sp. SSDFZ69
KEGG pathway salz01100
